Proteasome - Streptomyces sp. SM17
KEGG pathway stsm03050
Organism: Streptomyces sp. SM17 (Prokaryotes > Bacteria > Actinomycetota > Streptomyces)
Genes are placed on KEGG's reference pathway by orthology. The organism may not use every step.
Only part of this genome's gene assignments is listed here.
Class: Genetic Information Processing > Folding, sorting and degradation

Genes
- prcA (B9S66_03890): proteasome alpha subunit [K03432; EC 3.4.25.1]
- prcB (B9S66_03895): proteasome beta subunit [K03433; EC 3.4.25.1]
